SRR9220310.asm1 (Gibbons-Lab/2021_microbiome_course_data), a genome-scale metabolic model of an organism or community that the file does not name: subsystems with one or two reactions
The model file names no subsystems; reactions are grouped by the subsystem or pathway that their identifiers have in BiGG, VMH, KEGG or MetaCyc, so a group may be only a fragment of its pathway.

1. R Propane 1 2 diol dehydratase
   (R)-Propane-1,2-diol → H2O + Propanal  (cytosol)
2. Alcohol dehydrogenase Propanal, EC 1.1.1.1, 1.1.1.2, 1.1.1.202, 1.1.1.21, 1.1.1.51
   H+ + Nicotinamide adenine dinucleotide - reduced + Propanal ⇌ Nicotinamide adenine dinucleotide + 1-Propanol  (cytosol)
   Genes: k141_17_67 or k141_21_5
Subsystem: 1 2 Propanediol Catabolism

1. 1,3-propanediol dehydrogenase
   H+ + L-Lactaldehyde + Nicotinamide adenine dinucleotide phosphate - reduced ⇌ 1,3-Propanediol + Nicotinamide adenine dinucleotide phosphate  (cytosol)
   Genes: k141_93_32
Subsystem: Alternate Carbon

1. 3-Aminopropanoate 2-oxoglutarate aminotransferase
   2-Oxoglutarate + Beta-Alanine ⇌ L-Glutamate + Malonate semialdehyde  (cytosol)
   Genes: k141_64_32
2. MSADC
   H+ + Malonate semialdehyde ⇌ Acetaldehyde + CO2  (cytosol)
Subsystem: Alanine, aspartate and glutamate metabolism

1. Aldehyde dehydrogenase  4 hydroxyphenylacetaldehyde  NAD, EC 1.2.1.53
   4-Hydroxyphenylacetaldehyde + H2O + Nicotinamide adenine dinucleotide ⇌ 4-Hydroxyphenylacetate + 2 H+ + Nicotinamide adenine dinucleotide - reduced  (cytosol)
   Genes: k141_44_27
Subsystem: Aromatic Acid Breakdown

1. Phosphoacetylglucosamine mutase, EC 5.4.2.3
   N-Acetyl-D-glucosamine 6-phosphate ⇌ N-Acetyl-D-glucosamine 1-phosphate  (cytosol)
   Genes: k141_50_12
Subsystem: Aminosugars metabolism

1. Fatty acid  CoA ligase  tetradecanoate
   ATP + Coenzyme A + Tetradecanoate (n-C14:0) → AMP + Diphosphate + Tetradecanoyl-CoA (n-C14:0CoA)  (cytosol)
   Genes: k141_4_4
2. Acyl-CoA dehydrogenase (tetradecanoyl-CoA), EC 1.3.99.3
   Nicotinamide adenine dinucleotide + Tetradecanoyl-CoA (n-C14:0CoA) ⇌ H+ + Nicotinamide adenine dinucleotide - reduced + Trans-Tetradec-2-enoyl-CoA  (cytosol)
Subsystem: Fatty Acid Degradation

1. Acid phosphatase (FMN), EC 3.1.3.102, 3.1.3.2
   FMN C17H19N4O9P + H2O → Phosphate + Riboflavin C17H20N4O6  (cytosol)
   Genes: k141_77_5
Subsystem: Riboflavin metabolism

1. Acetoin dehydrogenase
   R Acetoin + Coenzyme A + Nicotinamide adenine dinucleotide → Acetaldehyde + Acetyl-CoA + H+ + Nicotinamide adenine dinucleotide - reduced  (cytosol)
   Genes: k141_33_45
Subsystem: Alternate Carbon, Butanediol Metabolism

1. Deoxycytidine kinase, EC 2.7.1.145, 2.7.1.213, 2.7.1.74
   ATP + Deoxycytidine → ADP + DCMP + H+  (cytosol)
   Genes: k141_93_37
2. Phosphoribosylformylglycinamidine synthase, EC 6.3.5.3
   ATP + N2-Formyl-N1-(5-phospho-D-ribosyl)glycinamide + L-Glutamine + H2O → ADP + 2-(Formamido)-N1-(5-phospho-D-ribosyl)acetamidine + L-Glutamate + 2 H+ + Phosphate  (cytosol)
Subsystem: Nucleotides and nucleic acids

1. 2 aminoethylphosphonate pyruvate transaminase, EC 2.6.1.37
   2-Aminoethylphosphonate + Pyruvate → Phosphonoacetaldehyde + L-Alanine + H+  (cytosol)
Subsystem: aminophosphonate metabolism

1. O-aceytlhomoserine thiol lyase
   O Acetyl L homoserine + Hydrogen sulfide → Acetate + L-Homocysteine + H+  (cytosol)
   Genes: k141_50_42
Subsystem: Amino acid metabolism: Cysteine and Methionine metabolism

1. Alcohol dehydrogenase  glycerol  NADP, EC 1.1.1.2, 1.1.1.21, 1.1.1.372, 1.1.1.72
   D-Glyceraldehyde + H+ + Nicotinamide adenine dinucleotide phosphate - reduced ⇌ Glycerol + Nicotinamide adenine dinucleotide phosphate  (cytosol)
   Genes: k141_17_67 or k141_39_2 or k141_65_20
2. D-Glyceraldehyde dehydrogenase, EC 1.2.1.3
   D-Glyceraldehyde + H2O + Nicotinamide adenine dinucleotide → (R)-Glycerate + 2 H+ + Nicotinamide adenine dinucleotide - reduced  (cytosol)
   Genes: k141_44_27
Subsystem: Glycerolipid metabolism

1. SAMU3
   S-Adenosyl-L-methionine + 7 H+ + Uroporphyrinogen III → S-Adenosyl-L-homocysteine + Precorrin-1  (cytosol)
   Genes: k141_29_23
2. ALMPC
   S-Adenosyl-L-methionine + Precorrin-1 → S-Adenosyl-L-homocysteine + Dihydrosirohydrochlorin + 8 H+  (cytosol)
   Genes: k141_29_23
Subsystem: Vitamin B12 and protoheme metabolism

1. AMMQLT8_2
   2-Demethylmenaquinol 8 + S-Adenosyl-L-methionine → S-Adenosyl-L-homocysteine + 3 H+ + Menaquinone 8  (cytosol)
Subsystem: Ubiquinone and other terpenoid-quinone biosynthesis

1. S-adenosylmethione:2-demthylmenaquinone methyltransferase (menaquinone 8)
   2-Demethylmenaquinone 8 + S-Adenosyl-L-methionine + H+ → S-Adenosyl-L-homocysteine + Menaquinol 8  (cytosol)
Subsystem: Ubiquinone Biosynthesis

1. ATP:pantetheine-4'-phosphate adenylyltransferase, EC 2.7.7.3
   ATP + H+ + Pantetheine 4'-phosphate → Dephospho-CoA + Diphosphate  (cytosol)
   Genes: k141_40_2
Subsystem: Cofactor and Prosthetic Group Biosynthesis, Pantothenate and CoA Biosynthesis

1. Arabinose reductase, EC 1.1.1.2, 1.1.1.21
   L-Arabinose + H+ + Nicotinamide adenine dinucleotide phosphate - reduced → L Arabinitol + Nicotinamide adenine dinucleotide phosphate  (cytosol)
   Genes: k141_65_20 or k141_70_4
2. D-ribulokinase (D-ribulose), EC 2.7.1.16, 2.7.1.47
   ATP + D-Ribulose → ADP + H+ + D-Ribulose 5-phosphate  (cytosol)
Subsystem: Pentose and glucuronate interconversions

1. Arginine/ornithine antiporter
   L-Arginine [extracellular space] + Ornithine [cytosol] ⇌ L-Arginine [cytosol] + Ornithine [extracellular space]
   Genes: k141_3_3
Subsystem: ARG transport

1. Release of biotin across the basolatral membrane
   Biotin [cytosol] ⇌ Biotin [extracellular space]
2. IBTOLt
   Isobutanol [cytosol] → Isobutanol [extracellular space]
Subsystem: Transport of unknown mechanism

1. Catalase, EC 1.11.1.21, 1.11.1.6
   2 Hydrogen peroxide → 2 H2O + O2  (cytosol)
   Genes: k141_17_69 or k141_84_281
Subsystem: ROS Detoxification

1. Choline dehydrogenase, EC 1.1.1.1
   Choline + Nicotinamide adenine dinucleotide → Betaine aldehyde + H+ + Nicotinamide adenine dinucleotide - reduced  (cytosol)
   Genes: k141_17_67 or k141_39_2
Subsystem: Other Amino Acid Metabolism

1. Choline dehydrogenase  FAD dependent, EC 1.1.99.1
   Choline + Flavin adenine dinucleotide oxidized → Betaine aldehyde + Flavin adenine dinucleotide reduced  (cytosol)
   Genes: k141_17_67
Subsystem: Other function

1. CHOLINE-SULFATASE-RXN, EC 3.1.6.6
   Choline sulfate + H2O → Choline + H+ + Sulfate  (cytosol)
   Genes: k141_84_53
2. Gamma glutamyl gamma aminobutyric acid dehydrogenase
   Gamma-glutamyl-gamma-butyraldehyde + H2O + Nicotinamide adenine dinucleotide ⇌ Gamma-glutamyl-gamma aminobutyric acid + 2 H+ + Nicotinamide adenine dinucleotide - reduced  (cytosol)
Subsystem: Alternate Carbon and Nitrogen source, Amines and Polyamines Metabolism

1. O-Phospho-L-Serine-dependent S-Suflocysteine Synthase
   H+ + O-Phospho-L-serine + Thiosulfate → Phosphate + S-Sulfo-L-cysteine  (cytosol)
Subsystem: Cysteine and methionine metabolism

1. Menaquinol oxidase  71 protons
   2 H+ [cytosol] + Menaquinol 7 [cytosol] + 0.5 O2 [cytosol] → H2O [cytosol] + 2 H+ [extracellular space] + Menaquinone 7 [cytosol]
   Genes: k141_35_16 and k141_69_14
2. FMN reductase  NADPH dependent
   FMN C17H19N4O9P + H+ + Nicotinamide adenine dinucleotide phosphate - reduced → Flavin mononucleotide reduced C17H21N4O9P + Nicotinamide adenine dinucleotide phosphate  (cytosol)
Subsystem: Membrane bioenergetics

1. DABA aminotransferase
   L-2,4-Diaminobutanoate + 2-Oxoglutarate + H+ ⇌ L-Aspartate 4-semialdehyde + L-Glutamate  (cytosol)
Subsystem: Alternate Carbon and Nitrogen source, Ectoine Metabolism

1. Dihydoorotic acid dehydrogenase, EC 1.3.1.14
   Nicotinamide adenine dinucleotide - reduced + Orotate + H+ → (S)-Dihydroorotate + Nicotinamide adenine dinucleotide  (cytosol)
   Genes: k141_56_45
Subsystem: Pyrimidine Biosynthesis

1. 2 5 diketo D gluconate reductase
   2,5-diketo-D-gluconate + H+ + Nicotinamide adenine dinucleotide phosphate - reduced → 2-Dehydro-D-gluconate + Nicotinamide adenine dinucleotide phosphate  (cytosol)
   Genes: k141_70_4
Subsystem: Alternate Carbon, Ascorbate and Aldarate Metabolism

1. Cysteine racemase
   L-Cysteine ⇌ D-Cysteine  (cytosol)
   Genes: k141_66_44
2. Methionine racemase
   L-Methionine ⇌ D-Methionine  (cytosol)
   Genes: k141_66_44
Subsystem: Alternate Carbon and Nitrogen source, D Amino acids Metabolism

1. Dihydrouracil dehydrogenase (NADP), EC 1.3.1.2
   5,6-dihydrouracil + Nicotinamide adenine dinucleotide phosphate ⇌ H+ + Nicotinamide adenine dinucleotide phosphate - reduced + Uracil  (cytosol)
   Genes: k141_21_7 or k141_56_45
Subsystem: Pyrimidine catabolism

1. Enolase-phosphatase E1, EC 3.1.3.77
   2,3-diketo-5-methylthio-1-phosphopentane + H2O → 1,2-Dihydroxy-5-(methylthio)pent-1-en-3-one + Phosphate  (cytosol)
Subsystem: Methionine Salvage

1. Formate dehydrogenase, EC 1.2.1.2
   Formate + Nicotinamide adenine dinucleotide → CO2 + Nicotinamide adenine dinucleotide - reduced  (cytosol)
   Genes: k141_100_3 or k141_19_48 or k141_22_80 or (k141_22_80 and k141_22_81)
Subsystem: Methane metabolism

1. FMN dependent monooxygenase  hexanesulfonate
   Flavin mononucleotide reduced C17H21N4O9P + Hexanesulfonate + O2 → FMN C17H19N4O9P + H2O + H+ + Hexanal + Sulfite  (cytosol)
2. FMN dependent monooxygenase  taurine
   Flavin mononucleotide reduced C17H21N4O9P + O2 + Taurine → Aminoacetaldehyde C2H5NO + FMN C17H19N4O9P + H2O + H+ + Sulfite  (cytosol)
Subsystem: Phosphate and sulfur

1. Farnesyltranstransferase, EC 2.5.1.29
   Farnesyl diphosphate + Isopentenyl diphosphate → Geranylgeranyl diphosphate + Diphosphate  (cytosol)
   Genes: k141_45_26 or k141_93_75
Subsystem: Cholesterol metabolism

1. Glucan hydrolysis by beta-1,4- and beta-1,3 glucosidase
   Beta-1,3/1,4-glucan (Barley, n=4, Glc beta1->3,4 Glc) + 3 H2O → 4 D-Glucose  (cytosol)
   Genes: k141_85_18
2. Glucan hydrolysis by beta-1,4- and beta-1,3 glucosidase
   Beta-1,3/1,4-glucan (Barley, n=6, Glc beta1->3,4 Glc) + 5 H2O → 6 D-Glucose  (cytosol)
   Genes: k141_85_18
Subsystem: Glucan Metabolism

1. Glyoxalase I; Ni-dependent, EC 4.4.1.5
   (R)-S-Lactoylglutathione ⇌ Reduced glutathione + Methylglyoxal  (cytosol)
   Genes: k141_42_17
Subsystem: Calvin cycle/Pentose phosphate pathway

1. Bidirectional [NiFe] Hydrogenase, EC 1.12.1.3, 1.12.1.5
   H+ + Nicotinamide adenine dinucleotide phosphate - reduced ⇌ Hydrogen + Nicotinamide adenine dinucleotide phosphate  (cytosol)
   Genes: k141_22_80 and k141_22_81 and k141_22_84
Subsystem: Hydrogen production

1. 3-Mercaptopyruvate:Cyanide Sulfurtransferase
   Mercaptopyruvate + Sulfite → Pyruvate + Thiosulfate  (cytosol)
Subsystem: Sulfite metabolism

1. Isocitrate dehydrogenase (NAD), EC 1.1.1.286, 1.1.1.41
   Isocitrate + Nicotinamide adenine dinucleotide ⇌ 2-Oxoglutarate + CO2 + Nicotinamide adenine dinucleotide - reduced  (cytosol)
   Genes: k141_36_52
Subsystem: Citrate cycle (TCA cycle)

1. B-ketoacyl synthetase (n-C14:0), EC 2.3.1.41
   Acetyl-CoA + 17 H+ + 6 Malonyl CoA + 12 Nicotinamide adenine dinucleotide phosphate - reduced → 6 CO2 + 7 Coenzyme A + 5 H2O + 12 Nicotinamide adenine dinucleotide phosphate + Tetradecanoate (n-C14:0)  (cytosol)
   Genes: (k141_1_1 and k141_80_39 and k141_80_40 and k141_80_41) or (k141_1_1 and k141_80_37 and k141_80_39 and k141_80_40 and k141_80_41)
Subsystem: Lipids

1. B-ketoacyl synthetase (palmitate, n-C16:0), EC 2.3.1.41, 2.3.1.85
   Acetyl-CoA + 20 H+ + 7 Malonyl CoA + 14 Nicotinamide adenine dinucleotide phosphate - reduced → 7 CO2 + 8 Coenzyme A + 6 H2O + Hexadecanoate (n-C16:0) + 14 Nicotinamide adenine dinucleotide phosphate  (cytosol)
   Genes: (k141_1_1 and k141_80_39) or (k141_80_39 and k141_80_40 and k141_80_41) or (k141_1_1 and k141_80_37 and k141_80_39 and k141_80_40 and k141_80_41)
Subsystem: Fatty acid elongation

1. Laminaribiase
   H2O + Laminaribiose → 2 D-Glucose  (cytosol)
   Genes: k141_85_18
Subsystem: Laminarine Metabolism

1. Lysine racemase, EC 5.1.1.5, 5.1.1.9
   L-Lysine ⇌ D-Lysine  (cytosol)
   Genes: k141_66_44
Subsystem: Lysine metabolism

1. Mehler reaction, EC 1.6.3.2
   H+ + Nicotinamide adenine dinucleotide phosphate - reduced + 0.5 O2 → H2O + Nicotinamide adenine dinucleotide phosphate  (cytosol)
   Genes: k141_93_59
Subsystem: Photosynthesis

1. 2-C-methyl-D-erythritol 4-phosphate cytidylyltransferase
   2-C-methyl-D-erythritol 4-phosphate + CTP + H+ → 4-(cytidine 5'-diphospho)-2-C-methyl-D-erythritol + Diphosphate  (cytosol)
   Genes: k141_83_8
Subsystem: Cofactor and Prosthetic Group Biosynthesis, Terpenoid backbone biosynthesis

1. 5, 10 methylenetetrahydrofolate reductase NADPH, EC 1.5.1.20
   2 H+ + 5,10-Methylenetetrahydrofolate + Nicotinamide adenine dinucleotide phosphate - reduced → 5-Methyltetrahydrofolate + Nicotinamide adenine dinucleotide phosphate  (cytosol)
   Genes: k141_36_86
Subsystem: Cofactor biosynthesis: Folate biosynthesis

1. NAPRTase (rev), EC 2.4.2.11
   H+ + Nicotinate + 5-Phospho-alpha-D-ribose 1-diphosphate ⇌ Nicotinate D-ribonucleotide + Diphosphate  (cytosol)
   Genes: k141_33_13
2. L-aspartate oxidase, EC 1.4.1.21
   L-Aspartate + Nicotinamide adenine dinucleotide → 2 H+ + Iminoaspartate + Nicotinamide adenine dinucleotide - reduced  (cytosol)
Subsystem: Nicotinate and nicotinamide metabolism

1. Nalpha-(beta-alanyl)-L-histidine hydrolase IR
   L-Carnosine + H2O → Beta-Alanine + L-Histidine  (cytosol)
   Genes: k141_2_38 or k141_46_5
Subsystem: beta-Alanine metabolism

1. Ammomnium proton dissociation
   H+ + Ammonia ⇌ Ammonium  (cytosol)
   Genes: none (spontaneous)
Subsystem: Other

1. Nucleoside-triphosphatase (ATP), EC 3.6.1.15, 3.6.1.3, 3.6.1.5, 3.6.1.8, 3.6.3.1, 3.6.3.10, 3.6.3.11, 3.6.3.12, 3.6.3.14, 3.6.3.15, 3.6.3.16, 3.6.3.17, 3.6.3.18, 3.6.3.19, 3.6.3.2, 3.6.3.20, 3.6.3.21, 3.6.3.22, 3.6.3.23, 3.6.3.24, 3.6.3.25, 3.6.3.26, 3.6.3.27, 3.6.3.28, 3.6.3.29, 3.6.3.3, 3.6.3.30, 3.6.3.31, 3.6.3.32, 3.6.3.33, 3.6.3.34, 3.6.3.35, 3.6.3.36, 3.6.3.37, 3.6.3.38, 3.6.3.39, 3.6.3.4, 3.6.3.40, 3.6.3.41, 3.6.3.42, 3.6.3.43, 3.6.3.44, 3.6.3.46, 3.6.3.47, 3.6.3.48, 3.6.3.49, 3.6.3.5, 3.6.3.50, 3.6.3.51, 3.6.3.52, 3.6.3.53, 3.6.3.54, 3.6.3.6, 3.6.3.7, 3.6.3.8, 3.6.3.9, 3.6.4.1, 3.6.4.10, 3.6.4.11, 3.6.4.12, 3.6.4.13, 3.6.4.2, 3.6.4.3, 3.6.4.4, 3.6.4.5, 3.6.4.6, 3.6.4.7, 3.6.4.8, 3.6.4.9
   ATP + H2O → ADP + H+ + Phosphate  (cytosol)
   Genes: k141_16_22 or k141_78_5
2. ATP maintenance requirement, EC 3.6.1.15, 3.6.1.3, 3.6.1.5
   ATP + H2O → ADP + H+ + Phosphate  (cytosol)
Subsystem: Biomass and maintenance functions

1. Oxalate decarboxylase, EC 4.1.1.2
   H+ + Oxalate → CO2 + Formate  (cytosol)
Subsystem: Photorespiration/Glyoxylate Degredation

1. Pyruvate carboxylase, EC 6.4.1.1
   ATP + Bicarbonate + Pyruvate → ADP + H+ + Oxaloacetate + Phosphate  (cytosol)
   Genes: k141_100_15 or (k141_100_15 and k141_80_36)
2. Pyruvate dehydrogenase (dihydrolipoamide dehydrogenase) reversible, EC 1.8.1.4
   Dihydrolipoamide + Nicotinamide adenine dinucleotide → H+ + Lipoamide + Nicotinamide adenine dinucleotide - reduced  (cytosol)
   Genes: k141_33_45
Subsystem: TCA cycle

1. PC2DHG
   Dihydrosirohydrochlorin + Nicotinamide adenine dinucleotide phosphate → H+ + Nicotinamide adenine dinucleotide phosphate - reduced + Sirohydrochlorin  (cytosol)
   Genes: k141_29_23
Subsystem: Porphyrin and chlorophyll metabolism

1. Pyruvate dehydrogenase (lipoamide), EC 1.2.4.1
   H+ + Lipoamide + Pyruvate → S-Acetyldihydrolipoamide + CO2  (cytosol)
   Genes: k141_33_45
2. Pyruvate dehydrogenase (dihydrolipoamide) reversible, EC 2.3.1.12, 2.3.1.168
   S-Acetyldihydrolipoamide + Coenzyme A ⇌ Acetyl-CoA + Dihydrolipoamide  (cytosol)
Subsystem: Gluconeogenesis

1. Pyridoxamine-pyruvic transaminase
   Pyridoxamine + Pyruvate ⇌ L-Alanine + Pyridoxal  (cytosol)
Subsystem: Vitamin B6 metabolism

1. Phenethylamine pqq  oxidoreductase  deaminating
   H2O + Phenethylamine + Pyrroloquinoline-quinone → Ammonium + Phenylacetaldehyde + Reduced pyrroloquinoline-quinone  (periplasm)
Subsystem: Aromatic Compounds Degradation, Phenylacetyl CoA Catabolom

1. PHHL2
   Phosphonoacetaldehyde + H2O + H+ + Nicotinamide adenine dinucleotide → Nicotinamide adenine dinucleotide - reduced + Phosphonoacetate  (cytosol)
   Genes: k141_44_27
2. PHHL
   H2O + Phosphonoacetate ⇌ Acetate + 3 H+ + Phosphate  (cytosol)
Subsystem: Phosphonate and phosphate metabolism

1. 4'-Phosphopantothenate:L-cysteine ligase, EC 6.3.2.5
   D-4'-Phosphopantothenate + ATP + L-Cysteine → N-((R)-4-Phosphopantothenoyl)-L-cysteine + AMP + H+ + Diphosphate  (cytosol)
   Genes: k141_100_6
Subsystem: CoA Biosynthesis

1. Pseudouridylate synthase
   Alpha-D-Ribose 5-phosphate + Uracil → H2O + Pseudouridine 5 phosphate  (cytosol)
   Genes: k141_93_4
Subsystem: Translation

1. Sucrose-phosphate phosphatase, EC 3.1.3.24
   H2O + Sucrose 6-phosphate → Phosphate + Sucrose  (cytosol)
Subsystem: Glycogen and sucrose metabolism

1. SUCMALt
   L-Malate [cytosol] + Succinate [extracellular space] ⇌ L-Malate [extracellular space] + Succinate [cytosol]
Subsystem: MAL transport

1. Thiamin phosphatase, EC 3.1.3.2
   H2O + Thiamin monophosphate → Phosphate + Thiamin  (cytosol)
2. Thiamine diphosphokinase, EC 2.7.6.2
   ATP + Thiamin → AMP + H+ + Thiamine diphosphate  (cytosol)
   Genes: k141_93_79
Subsystem: Thiamine metabolism

1. TMDSf, EC 2.1.1.45
   DUMP + Reduced FMN + 5,10-Methylenetetrahydrofolate → DTMP + FMN C17H19N4O9P + 5,6,7,8-Tetrahydrofolate  (cytosol)
Subsystem: Nucleotide interconversion

1. Tryptophan transaminase, EC 2.6.1.27
   2-Oxoglutarate + L-Tryptophan ⇌ L-Glutamate + Indolepyruvate  (cytosol)
   Genes: k141_54_26 or k141_67_13 or k141_84_105
Subsystem: Tryptophan metabolism

1. UDP-N-acetyl-D-glucosamine 2-epimerase (Hydrolysis), EC 3.2.1.183, 5.1.3.14, 5.1.3.7
   H2O + UDP-N-acetyl-D-glucosamine ⇌ N-Acetyl-D-mannosamine + H+ + UDP  (cytosol)
2. UDP-N-acetylglucosamine 4-epimerase, EC 5.1.3.2, 5.1.3.7
   UDP-N-acetyl-D-glucosamine ⇌ UDP-N-acetyl-D-galactosamine  (cytosol)
   Genes: k141_83_11
Subsystem: Aminosugar metabolism

1. UDP-N-acetylglucosamine diphosphorylase
   N-Acetyl-D-glucosamine 1-phosphate + UTP + H+ → Diphosphate + UDP-N-acetyl-D-glucosamine  (cytosol)
   Genes: k141_5_39
2. UDP-N-acetylglucosamine 1-carboxyvinyltransferase
   Phosphoenolpyruvate + UDP-N-acetyl-D-glucosamine → Phosphate + UDP-N-acetyl-3-O-(1-carboxyvinyl)-D-glucosamine  (cytosol)
   Genes: k141_85_14
Subsystem: Cell Wall/Membrane/Envelope Metabolism

1. UAGHD
   H+ + Nicotinamide adenine dinucleotide - reduced + UDP-N-acetyl-3-O-(1-carboxyvinyl)-D-glucosamine → Nicotinamide adenine dinucleotide + UDP-N-acetylmuramate  (cytosol)
   Genes: k141_45_1
Subsystem: Amino sugar and nucleotide sugar metabolism

1. VOR2bE
   3-Methyl-2-oxobutanoate + Coenzyme A + Oxidized ferredoxin → CO2 + Reduced ferredoxin + H+ + Isobutyryl-CoA  (cytosol)
   Genes: k141_27_13
Subsystem: Stickland Reaction

1. Cation Diffusion Facilitator (Cdf) Tcdb:2.A.4.2.3
   Zinc [extracellular space] → Zinc [cytosol]
   Genes: k141_33_19 or k141_46_9 or k141_47_87
Subsystem: Channel-type facilitator

1. Phosphoribosylaminoimidazole carboxylase, EC 4.1.1.21
   5-amino-1-(5-phospho-D-ribosyl)imidazole + CO2 ⇌ 5-amino-1-(5-phospho-D-ribosyl)imidazole-4-carboxylate + H+  (cytosol)
Subsystem: IMP Biosynthesis